One subsystem of bin1_SPAdes_re-assembly_contigs.fa_assembly.RAST.mdl (vicru93/Community-scale-metabolic-modelling-in-AD), a genome-scale metabolic model of an organism or community that the file does not name: 3 reactions and 2 genes.
The model file names no subsystems; reactions are grouped by the subsystem or pathway that their identifiers have in BiGG, VMH, KEGG or MetaCyc, so a group may be only a fragment of its pathway.

reaction | equation | compartment | EC | gene rule | PMID
Phosphoenolpyruvate:3-phosphoshikimate 5-O-(1-carboxyvinyl)-transferase | Phosphoenolpyruvate + 3-phosphoshikimate ⇌ Phosphate + 5-O--1-Carboxyvinyl-3-phosphoshikimate | cytosol | 2.5.1.19 | bin1_SPAdes_re-assembly_contigs.fa_assembly.RAST.CDS.201_mRNA and bin1_SPAdes_re-assembly_contigs.fa_assembly.RAST.CDS.201 | -
Chorismate pyruvatemutase | Chorismate → Prephenate | cytosol | 5.4.99.5 | - | -
prephenate hydro-lyase (decarboxylating; phenylpyruvate-forming) | H+ + Prephenate → H2O + CO2 + Phenylpyruvate | cytosol | 4.2.1.51, 4.2.1.91 | - | -

Subsystem: Phenylalanine, tyrosine and tryptophan biosynthesis